De Novo Triacylglycerol Biosynthesis TG(21:0/21:0/a-15:0) (SMP0035468, PW036370)

Organism: Homo sapiens
Category: Metabolite Pathway / Metabolic

Summary
A triglyceride (TG, triacylglycerol, TAG, or triacylglyceride) is an ester derived from glycerol and three fatty acids. Triglycerides are the main constituents of body fat in humans and other animals, as well as vegetable fat. They are also present in the blood to enable the bidirectional transference of adipose fat and blood glucose from the liver, and are a major component of human skin oils. (Wikipedia) De novo biosynthesis of triglycerides is also known as the phosphatidic acid pathway, and it is mainly associated with the liver and adipose tissue. All membrane-localized enzymes are coloured dark green in the image. First, dihydroxyacetone phosphate (or glycerone phosphate) from glycolysis is used by the cytosolic enzyme glycerol-3-phosphate dehydrogenase [NAD(+)] to synthesize sn-glycerol 3-phosphate. Second, the mitochondrial outer membrane enzyme glycerol-3-phosphate acyltransferase esterifies an acyl-group to the sn-1 position of sn-glycerol 3-phosphate to form 1-acyl-sn-glycerol 3-phosphate (lysophosphatidic acid or LPA). The next three steps are localized to the endoplasmic reticulum membrane. The enzyme 1-acyl-sn-glycerol-3-phosphate acyltransferase converts LPA into phosphatidic acid (1,2-diacyl-sn-glycerol 3-phosphate) by esterifying an acyl-group to the sn-2 position of the glycerol backbone. Next, magnesium-dependent phosphatidate phosphatase catalyzes the conversion of phosphatidic acid into diacylglycerol. Last, the enzyme diacylglycerol O-acyltransferase synthesizes triacylglycerol from diacylglycerol and a fatty acyl-CoA.

Proteins
Glycerol-3-phosphate acyltransferase 1, mitochondrial (GPAM, Q9HCL2); Glycerol-3-phosphate dehydrogenase [NAD(+)], cytoplasmic (GPD1, P21695); 1-acyl-sn-glycerol-3-phosphate acyltransferase alpha (AGPAT1, Q99943); Diacylglycerol O-acyltransferase 1 (DGAT1, O75907); Phosphatidate phosphatase LPIN1 (LPIN1, Q14693)

Metabolites
Anteisopentadecanoyl-CoA; Coenzyme A; DG(21:0/21:0/0:0); Dihydroxyacetone phosphate; Glycerol 3-phosphate; Heneicosanoyl-CoA; Hydrogen Ion; LPA(21:0/0:0); NAD; NADH; PA(21:0/21:0); Phosphate; TG(21:0/21:0/a-15:0); Water

Reactions and transport
1. NADH + Dihydroxyacetone phosphate + Hydrogen Ion => NAD + Glycerol 3-phosphate; enzyme: Glycerol-3-phosphate dehydrogenase [NAD(+)], cytoplasmic (GPD1)
2. Heneicosanoyl-CoA + Glycerol 3-phosphate => Coenzyme A + LPA(21:0/0:0); enzyme: Glycerol-3-phosphate acyltransferase 1, mitochondrial (GPAM)
3. Heneicosanoyl-CoA + LPA(21:0/0:0) => Coenzyme A + PA(21:0/21:0); enzyme: 1-acyl-sn-glycerol-3-phosphate acyltransferase alpha (AGPAT1)
4. Water + PA(21:0/21:0) => Phosphate + DG(21:0/21:0/0:0); enzyme: Phosphatidate phosphatase LPIN1 (LPIN1)
5. Anteisopentadecanoyl-CoA + DG(21:0/21:0/0:0) => Coenzyme A + TG(21:0/21:0/a-15:0); enzyme: Diacylglycerol O-acyltransferase 1 (DGAT1)

Linked pathways
Glycolysis via Dihydroxyacetone phosphate

References
PMID 18238778, PMID 21873652, PMID 16214399, PMID 8944226, PMID 24549054, PMID 7772607, PMID 14702039, PMID 17974005